D-carnitine degradation I in an organism or community that the file does not name
Subsystem of metaCycRxns (SysBioChalmers/RAVEN), a genome-scale metabolic model of an organism or community that the file does not name. It holds 3 reactions.

reaction | equation | compartment | EC | gene rule | PMID
1.1.1.254-RXN: (S)-Carnitine:NAD+ oxidoreductase | D-Carnitine + NAD ⇌ 3-Dehydrocarnitine + NADH + H+ | several | 1.1.1.254 | - | -
RXN-5881 | 3-Dehydrocarnitine + H+ → CO2 + trimethylaminoacetone | several | - | - | -
RXN-5882 | trimethylaminoacetone + 2 NAD + O2 + H2O → BET + CO2 + 2 NADH + 3 H+ | several | - | - | 5438040